One subsystem of AGORA2 Enterococcus faecalis T9, a genome-scale metabolic model of Enterococcus faecalis T9, version 2.01: 3 reactions.

1. Beta-2-1 fructan degradation, extracellular, EC 3.2.1.65
   2 Water + Kestose (2 fru, 1 glc inulin-type fructo-oligosaccharide) -> 2 D-Fructose + D-glucose  (extracellular space)

2. Beta-2-1 fructan degradation, extracellular, EC 3.2.1.65
   4 Water + Kestopentaose (4 fru, 1 glc inulin-type fructo-oligosaccharide) -> 4 D-Fructose + D-glucose  (extracellular space)

3. Beta-2-1 fructan degradation, extracellular, EC 3.2.1.65
   3 Water + Kestotetraose (3 fru, 1 glc inulin-type fructo-oligosaccharide) -> 3 D-Fructose + D-glucose  (extracellular space)

Subsystem: Plant polysaccharide degradation